One subsystem of W295_S160.asm1 (Gibbons-Lab/2023_cdiff_venturelli), a genome-scale metabolic model of an organism or community that the file does not name: 5 reactions and 15 genes.
The model file names no subsystems; reactions are grouped by the subsystem or pathway that their identifiers have in BiGG, VMH, KEGG or MetaCyc, so a group may be only a fragment of its pathway.

- Carbon monoxide + Oxidized ferredoxin + H2O -> CO2 + Reduced ferredoxin + 2 H+ in the cytosol. CO2FO, encoded by W295_S160_k141_8_528 or W295_S160_k141_8_535 or W295_S160_k141_8_536 or W295_S160_k141_8_537 or W295_S160_k141_8_538.
- Formate + NADP+ -> CO2 + NADPH in the cytosol. FORMATE-DEHYDROGENASE-NADP+-RXN, encoded by W295_S160_k141_120_104 or W295_S160_k141_8_580.
- Oxidized ferredoxin + Hydrogen -> Reduced ferredoxin + 2 H+ in the cytosol. FNRR3, encoded by W295_S160_k141_102_145 or W295_S160_k141_102_85 or W295_S160_k141_126_64 or W295_S160_k141_126_65.
- 4.5 H+ [cytosol] + NADH [cytosol] + Ubiquinone-8 [cytosol] -> 3.5 H+ [extracellular space] + NAD+ [cytosol] + Ubiquinol-8 [cytosol]. NADH dehydrogenase (ubiquinone-8 & 3.5 protons) (EC 1.6.5.3), encoded by W295_S160_k141_102_193 and W295_S160_k141_102_194 and W295_S160_k141_102_195. MetaNetX MNXR101873.
- H+ + NADPH + Succinyl-CoA <-> CoA + NADP+ + Succinic semialdehyde in the cytosol. Succinyl-coA reductase (NADPH) (EC 1.2.1.76), encoded by W295_S160_k141_8_390. Rhea 26450, 26451; KEGG R09280; MetaNetX MNXR104542.

Subsystem: Oxidoreduction of electron transfer metabolites